GCA_002959915.1 (dienerlab/2026_strain_course): L-methionine degradation II
Organism: an organism or community that the file does not name
5 reactions and 3 genes.

1. L-methionine methanethiol-lyase (deaminating;2-oxobutanoate-forming), EC 4.4.1.11
   H2O + L-Methionine => NH3 + MTTL + 2-Oxobutyrate  (cytosol)
   Genes: PPDE01000001_1_35 or PPDE01000001_1_38
   KEGG R00654; MetaNetX MNXR101474

2. Selenomethionine methanethiol-lyase (deaminating), EC 4.4.1.1
   H2O + Selenomethionine <=> NH3 + 2-Oxobutyrate + Methaneselenol  (cytosol)
   Genes: PPDE01000001_1_35 or PPDE01000001_1_36 or PPDE01000001_1_38
   KEGG R04770; MetaNetX MNXR109104

3. L-methionine methanethiol-lyase, EC 4.4.1.11
   L-Methionine <=> MTTL + 2-Aminobut-2-enoate  (cytosol)
   Genes: PPDE01000001_1_35 or PPDE01000001_1_38
   KEGG R08635; MetaNetX MNXR112155

4. 2-Aminobut-2-enoate aminohydrolase (spontaneous), EC 4.4.1.1
   H2O + 2-Aminobut-2-enoate => NH3 + 2-Oxobutyrate  (cytosol)
   Genes: PPDE01000001_1_35 or PPDE01000001_1_36 or PPDE01000001_1_38
   KEGG R08637; MetaNetX MNXR112157

5. 2-iminopropanoate deaminase, EC 3.5.99.10
   H2O + 2-iminiopropanoate => Pyruvate + NH3  (cytosol)

Genes: PPDE01000001_1_35, PPDE01000001_1_38, PPDE01000001_1_36